AGORA2 Bifidobacterium longum subsp longum 35B, a genome-scale metabolic model of Bifidobacterium longum subsp longum 35B: subsystems with one or two reactions

Butanoate metabolism
1. 2-hydroxyglutarate dehydrogenase, EC 1.1.99.2
   2-Oxoglutarate + proton + Nicotinamide adenine dinucleotide - reduced <-> 2-hydroxyglutarate + Nicotinamide adenine dinucleotide  (cytosol)
   Genes: HMPREF1314_RS04725

Zeatin biosynthesis
1. 2-Isopentenyl-diphosphate:ATP delta2-isopentenyltransferase
   ATP + Dimethylallyl diphosphate + proton <-> Isopentenyladenosine-5-triphosphate + Diphosphate  (cytosol)
   Genes: WP_032736608.1 or HMPREF1314_RS00885
2. 2-Isopentenyl-diphosphate:ADP delta2-isopentenyltransferase
   ADP + Dimethylallyl diphosphate + proton <-> Isopnetenyladenosine-5-diphosphate + Diphosphate  (cytosol)
   Genes: WP_032736608.1 or HMPREF1314_RS00885

Toluene degradation
1. (3S)-3-Hydroxyacyl-CoA:NAD+ oxidoreductase
   (Hydroxymethylphenyl)succinyl-CoA + Nicotinamide adenine dinucleotide <-> Benzoylsuccinyl-CoA + proton + Nicotinamide adenine dinucleotide - reduced  (cytosol)
   Genes: WP_012471763.1
2. 4-Carboxymethyl-4-methylbut-2-en-1,4-olide methylmutase
   4-Methylmuconolactone <-> 3-Methylmuconolactone  (cytosol)
   Genes: WP_007057689.1

Methane metabolism
1. 6-phospho-3-hexuloisomerase, EC 5.3.1.27
   D-arabino-6-Phospho-hex-3-ulose <-> D-Fructose 6-phosphate  (cytosol)
   Genes: WP_007052420.1 or HMPREF1314_RS07235

Aminobenzoate degradation
1. ATP:anthranilate N-adenylyltransferase
   anthranilate + ATP <-> N-Adenylylanthranilate + Diphosphate  (cytosol)
   Genes: HMPREF1314_RS08720 or WP_007058100.1
2. Acylamide aminohydrolase, EC 3.5.1.4
   Benzamide + Water -> benzoate + Ammonium  (cytosol)
   Genes: HMPREF1314_RS00355

Biotin metabolism
1. biotin-carboxyl-carrier-protein:carbon-dioxide ligase (ADP-forming)
   Holocarboxylase (biotin covalent bound to Lys residue of apoC) + ATP + Bicarbonate -> ADP + Carboxybiotin-carboxyl-carrier protein + proton + hydrogenphosphate  (cytosol)
   Genes: (HMPREF1314_RS09575 and unknown gene and HMPREF1314_RS09575 and unknown gene) or WP_007051237.1

Atrazine degradation
1. biuret amidohydrolase
   Biuret + Water <-> Allophanate + Ammonium  (cytosol)
   Genes: HMPREF1314_RS09365 or HMPREF1314_RS00735 or HMPREF1314_RS07215 or WP_007056959.1 or WP_007057776.1
2. Biuret amidohydrolase
   Biuret + Water + proton <-> Carbon dioxide + Ammonium + Urea  (cytosol)
   Genes: WP_007057776.1 or WP_007056959.1 or HMPREF1314_RS00735 or HMPREF1314_RS07215 or HMPREF1314_RS09365

C5-branched dibasic acid metabolism
1. (3S)-citryl-CoA oxaloacetate-lyase (acetyl-CoA-forming)
   (3S)-Citryl-CoA <-> Acetyl-CoA + proton + Oxaloacetate  (cytosol)
   Genes: HMPREF1314_RS01650

Steroid metabolism
1. 3alpha,7alpha,24-trihydroxy-5beta-cholestanoyl-CoA oxidoreductase (NAD)
   25(S)-trihydroxycoprostanoyl-CoA + Nicotinamide adenine dinucleotide <-> 3a,7a-Dihydroxy-5b-24-oxocholestanoyl-CoA + proton + Nicotinamide adenine dinucleotide - reduced  (cytosol)
   Genes: WP_012471763.1

Benzoate degradation
1. 4-carboxymuconolactone decarboxylase, EC 4.1.1.44
   2-Carboxy-2,5-dihydro-5-oxofuran-2-acetate + proton -> 5-Oxo-4,5-dihydrofuran-2-acetate + Carbon dioxide  (cytosol)
   Genes: HMPREF1314_RS07900

Ascorbate and aldarate metabolism
1. 2,5-diketo-D-gluconate reductase, EC 1.1.1.346
   2,5-diketo-D-gluconate + proton + Nicotinamide adenine dinucleotide phosphate - reduced -> 2-Dehydro-L-gulonate + Nicotinamide adenine dinucleotide phosphate  (cytosol)
   Genes: WP_007057836.1
2. galactarate dehydratase, EC 4.2.1.42
   D-Galactarate -> 5-Dehydro-4-deoxy-D-glucarate + Water  (cytosol)
   Genes: WP_007057495.1 or HMPREF1314_RS03115

Squalene and cholesterol synthesis
1. (2E,6E)-farnesyl-diphosphate diphosphate-lyase(alpha-farnesene-forming)
   Farnesyl diphosphate <-> alpha-Farnesene + Diphosphate  (cytosol)
   Genes: HMPREF1314_RS04390 or WP_007052139.1
2. Mevalonate Kinase (ATP) Cytosol
   ATP + (R)-mevalonate -> (R)-5-phosphonatomevalonate(3-) + ADP + proton  (cytosol)
   Genes: HMPREF1314_RS05710

Heparan sulfate degradation
1. B-galactosidase (Lactulose)
   Water + Lactulose -> D-Fructose + D-Galactose  (cytosol)
   Genes: 1161904.3.1592_12.peg or 1161904.3.2012_16.peg or 1161904.3.2110_16.peg

tRNA Charging
1. glutamyl-tRNA reductase, EC 1.2.1.70
   L-Glutamyl-tRNA(Glu) + proton + Nicotinamide adenine dinucleotide phosphate - reduced -> L-Glutamate 1-semialdehyde + Nicotinamide adenine dinucleotide phosphate + tRNA (Glu)  (cytosol)
2. Glutamyl-tRNA synthetase, EC 6.1.1.17
   ATP + L-glutamate + tRNA (Glu) -> AMP + L-Glutamyl-tRNA(Glu) + Diphosphate  (cytosol)
   Genes: HMPREF1314_RS00960

Geraniol degradation
1. geranial:NAD+ oxidoreductase
   Water + Nicotinamide adenine dinucleotide + trans-Citral <-> Geranic acid + 2 proton + Nicotinamide adenine dinucleotide - reduced  (cytosol)
   Genes: WP_007051614.1 or HMPREF1314_RS02405
2. 3-hydroxy-5-methylhex-4-enoyl-CoA:NAD+ oxidoreductase
   3-Hydroxy-5-methylhex-4-enoyl-CoA + Nicotinamide adenine dinucleotide <-> 5-Methyl-3-oxo-4-hexenoyl-CoA + proton + Nicotinamide adenine dinucleotide - reduced  (cytosol)
   Genes: WP_012471763.1

Tetrahydrobiopterin metabolism
1. GTP Cyclohydrolase I, EC 3.5.4.16
   GTP + Water -> 7,8-dihydroneopterin 3-triphosphate(4-) + Formate + proton  (cytosol)
   Genes: 1161904.3.1958_1.peg

Glycosphingolipid metabolism
1. Beta-Galactosidase, EC 3.2.1.23
   gibberellin A1(1-) + Water -> GA2 + D-Galactose  (cytosol)
   Genes: HMPREF1314_RS02630 or HMPREF1314_RS05670 or WP_007056423.1 or HMPREF1314_RS05675 or HMPREF1314_RS00645 or HMPREF1314_RS00160 or WP_007057550.1 or WP_007057861.1

Bile acid synthesis
1. Propanoyl Coenzyme A C-Acyltransferase cytosolic
   3a,7a-Dihydroxy-5b-24-oxocholestanoyl-CoA + Coenzyme A -> chenodeoxycholoyl coenzyme a + Propanoyl-CoA  (cytosol)
   Genes: WP_007053629.1 or HMPREF1314_RS07890 or HMPREF1314_RS07885 or HMPREF1314_RS08420
2. Alcohol Dehydrogenase Bile Acid Biosynthesis
   Nicotinamide adenine dinucleotide + 5beta-cholestane-3alpha,7alpha,26-triol <-> proton + Nicotinamide adenine dinucleotide - reduced + 3alpha,7alpha-dihydroxy-5beta-cholestan-26-al  (cytosol)
   Genes: HMPREF1314_RS02185 or WP_007057609.1 or HMPREF1314_RS04765 or WP_007052607.1

Selenoamino acid metabolism
1. Cystathionine Gamma-Lyase, EC 4.4.1.1
   Water + selenomethionine <-> 2-Oxobutanoate + Methaneselenol + Ammonium  (cytosol)
   Genes: 1161904.3.538.peg
2. Selanocystathionine Beta-Synthase, EC 4.2.1.22
   Selenohomocysteine + L-serine -> Water + Selenocystathionine  (cytosol)
   Genes: HMPREF1314_RS02675 or WP_007057540.1

Histone phosphorylation
1. [Protein]-L-serine epimerase
   Protein serine <-> [Protein]-D-serine  (cytosol)
   Genes: WP_007053283.1 or HMPREF1314_RS07425
2. ATP:protein-L-histidine N(pi)-phosphotransferase
   ATP + Protein histidine -> ADP + proton + Protein N-pros-phosphohistidine  (cytosol)
   Genes: WP_007052028.1 or HMPREF1314_RS02605

Limonene and pinene degradation
1. cis-2-Methyl-5-isopropylhexa-2,5-dienal dehydrogenase
   cis-2-Methyl-5-isopropylhexa-2,5-dienal + Water + Nicotinamide adenine dinucleotide <-> cis-2-Methyl-5-isopropylhexa-2,5-dienoic acid + 2 proton + Nicotinamide adenine dinucleotide - reduced  (cytosol)
   Genes: HMPREF1314_RS02405 or WP_007051614.1
2. trans-2-Methyl-5-isopropylhexa-2,5-dienal dehydrogenase
   Water + Nicotinamide adenine dinucleotide + trans-2-Methyl-5-isopropylhexa-2,5-dienal <-> 2 proton + Nicotinamide adenine dinucleotide - reduced + trans-2-Methyl-5-isopropylhexa-2,5-dienoic acid  (cytosol)
   Genes: WP_007051614.1 or HMPREF1314_RS02405

Primary amine metabolism
1. N-Methyl-2-oxoglutaramate methylamidohydrolase
   Water + N-Methyl-2-oxoglutaramate <-> 2-Oxoglutarate + methylammonium  (cytosol)
   Genes: WP_007052353.1 or WP_007057798.1

O-glycan degradation
1. Sialidase, Cytosol (Neu2)
   GT1b + Water -> N-acetylneuraminate + GD1b  (cytosol)
   Genes: HMPREF1314_RS00055 or HMPREF1314_RS03935 or WP_007057367.1 or WP_007057340.1

Cyanoamino acid metabolism
1. (Z)-phenylacetaldehyde-oxime hydro-lyase
   (Z)-Phenylacetaldehyde oxime <-> Benzyl cyanide + Water  (cytosol)
   Genes: HMPREF1314_RS02720 or WP_007057530.1

Oxidative phosphorylation
1. Inorganic Diphosphatase, EC 3.6.1.1
   Water + Diphosphate -> proton + 2 hydrogenphosphate  (cytosol)
   Genes: WP_007054759.1 or HMPREF1314_RS01295

Taurine and hypotaurine metabolism
1. L-arginine:taurine amidinotransferase
   L-arginine + Taurine <-> Ornithine + Taurocyamine  (cytosol)
   Genes: WP_007054288.1 or HMPREF1314_RS08345

ROS detoxification
1. hydrogen peroxide reductase (thioredoxin), EC 1.11.1.7
   Hydrogen peroxide + Reduced thioredoxin -> 2 Water + Oxidized thioredoxin  (cytosol)
   Genes: HMPREF1314_RS01895 or WP_032736585.1

Others
1. Peptide-methionine thioredoxin-disulfide S-oxidoreductase
   Water + Peptide-L-methionine + Oxidized thioredoxin <-> Peptide-L-methionine (R)-S-oxide + Reduced thioredoxin  (cytosol)
   Genes: HMPREF1314_RS08235 or WP_007056831.1